# Phosphotransferase system (PTS) - Bacillus amyloliquefaciens IT-45
KEGG pathway bami02060
Organism: Bacillus amyloliquefaciens IT-45 (Prokaryotes > Bacteria > Bacilli > Bacillus)
The steps and any description are KEGG's general ones. This genome's genes are matched to them by orthology.
Class: Environmental Information Processing > Membrane transport

The phosphoenolpyruvate (PEP)-dependent phosphotransferase system (PTS) is a major mechanism used by bacteria for uptake of carbohydrates, particularly hexoses, hexitols, and disaccharides, where the source of energy is from PEP. The PTS consists of two general components, enzyme I (EI) and histidine phosphocarrier protein (HPr), and of membrane-bound sugar specific permeases (enzymes II). Each enzyme II (EII) complex consists of one or two hydrophobic integral membrane domains (domains C and D) and two hydrophilic domains (domains A and B). EII complexes may exist as distinct proteins or as a single multidomain protein. The PTS catalyzes the uptake of carbohydrates and their conversion into their respective phosphoesters during transport. There are four successive phosphoryl transfers in the PTS. Initial autophosphorylation of EI, using PEP as a substrate, is followed by transfer of the phosphoryl group from EI to HPr. EIIA catalyzes the self-phosphoryl transfer from HPr after which the phosphoryl group is transferred to histidine or cysteine residues of EIIB. The sugar is transported through the membrane-bound EIIC and is phosphorylated by the appropriate sugar-specific EIIB.

Interactions and regulation (reference wiring, genes placed by orthology):
- KSO_012530 [ptsI] activates KSO_012535 [ptsH] by phosphorylation.
- KSO_012535 [ptsH] activates KSO_009230 [crr], KSO_015855 [nagE], KSO_001440 [scrA]/KSO_018535 [scrA], the complex of KSO_015820 [treB] + KSO_009230 [crr], the complex of KSO_013495 [lacE] + KSO_013490 [lacF], the complex of KSO_001275 [celB]/KSO_001150 [celB]/KSO_001210 [celB] + KSO_001160 [celA]/KSO_001205 [celA] + KSO_001155 [celC]/KSO_001215 [celC], KSO_017565 [cmtB]/KSO_017570 [mtlA], KSO_012540 [ptsG] and KSO_007285 [manP] by phosphorylation.
- KSO_009230 [crr] is linked to D-Glucose 6-phosphate (relation type not given).
- KSO_012540 [ptsG] is linked to D-Glucose 6-phosphate (relation type not given).
- KSO_015855 [nagE] is linked to N-Acetyl-D-glucosamine 6-phosphate (relation type not given).
- KSO_009230 [crr] is linked to Maltose 6'-phosphate/D-Glucose 6-phosphate (relation type not given).
- KSO_001440 [scrA]/KSO_018535 [scrA] is linked to Sucrose 6-phosphate (relation type not given).
- KSO_009230 [crr] is linked to Arbutin 6-phosphate/Salicin 6-phosphate/6-Phospho-beta-D-glucosyl-(1,4)-D-glucose (relation type not given).
- KSO_009230 [crr] is linked to N-Acetylmuramic acid 6-phosphate (relation type not given).
- The complex of KSO_015820 [treB] + KSO_009230 [crr] is linked to alpha,alpha'-Trehalose 6-phosphate (relation type not given).
- KSO_007285 [manP] activates D-Mannose 6-phosphate by phosphorylation.
- KSO_017565 [cmtB]/KSO_017570 [mtlA] is linked to D-Mannitol 1-phosphate (relation type not given).
- The complex of KSO_013495 [lacE] + KSO_013490 [lacF] is linked to Lactose 6'-phosphate (relation type not given).
- The complex of KSO_001275 [celB]/KSO_001150 [celB]/KSO_001210 [celB] + KSO_001160 [celA]/KSO_001205 [celA] + KSO_001155 [celC]/KSO_001215 [celC] is linked to N,N'-Diacetylchitobiose 6'-phosphate/6-Phospho-beta-D-glucosyl-(1,4)-D-glucose (relation type not given).
- KSO_012535 [ptsH] activates KSO_012290 [fruA] by phosphorylation.
- D-Glucose is linked to KSO_009230 [crr] (relation type not given).
- KSO_012295 [fruK] is linked to beta-D-Fructose 1,6-bisphosphate (relation type not given).
- N-Acetyl-D-glucosamine is linked to KSO_015855 [nagE] (relation type not given).
- Maltose/D-Glucose is linked to KSO_009230 [crr] (relation type not given).
- D-Glucose/D-Glucoside is linked to KSO_012540 [ptsG] (relation type not given).
- Sucrose is linked to KSO_001440 [scrA]/KSO_018535 [scrA] (relation type not given).
- Arbutin/Salicin/Cellobiose is linked to KSO_009230 [crr] (relation type not given).
- alpha,alpha-Trehalose is linked to the complex of KSO_015820 [treB] + KSO_009230 [crr] (relation type not given).
- N-Acetylmuramate is linked to KSO_009230 [crr] (relation type not given).
- Lactose is linked to the complex of KSO_013495 [lacE] + KSO_013490 [lacF] (relation type not given).
- Mannitol is linked to KSO_017565 [cmtB]/KSO_017570 [mtlA] (relation type not given).
- D-Mannose activates KSO_007285 [manP] by phosphorylation.
- Cellobiose/Chitobiose is linked to the complex of KSO_001275 [celB]/KSO_001150 [celB]/KSO_001210 [celB] + KSO_001160 [celA]/KSO_001205 [celA] + KSO_001155 [celC]/KSO_001215 [celC] (relation type not given).

Genes:
- KSO_012530: phosphoenolpyruvate-protein phosphotransferase [K08483; EC 2.7.3.9]
- KSO_012535: phosphocarrier protein HPr [K02784]
- KSO_012540: PTS system glucose-specific transporter subunit IICBA [K20118; EC 2.7.1.199]
- KSO_009230: PTS system glucose-specific transporter subunit IIA [K02777; EC 2.7.1.-]
- KSO_015855: protein-Np-phosphohistidine-sugar [K02804; EC 2.7.1.193]
- KSO_001440: PTS system sucrose-specific transporter subuits IIBC [K02810; EC 2.7.1.211]
- KSO_018535: hypothetical protein [K02810; EC 2.7.1.211]
- KSO_015620: PTS system alpha-glucoside-specific transporter subunit IICB [K02750; EC 2.7.1.208, 2.7.1.-]
- KSO_015820: PTS system trehalose-specific transporter subunits IIBC [K02819; EC 2.7.1.201]
- KSO_007285: PTS system mannose-specific transporter subunits IIBCA [K25814; EC 2.7.1.191]
- KSO_017565: PTS system mannitol-specific transporter subunit IIA [K02798; EC 2.7.1.197]
- KSO_017570: PTS system mannitol-specific EIICBA component [K02800; EC 2.7.1.197]
- KSO_013490: protein-Np-phosphohistidine-sugar phosphotransferase [K02786; EC 2.7.1.207]
- KSO_013495: PTS system lactose-specific transporter subunits IICB [K02788; EC 2.7.1.207]
- KSO_001155: PTS system cellobiose-specific transporter subunit IIA [K02759; EC 2.7.1.196, 2.7.1.205]
- KSO_001215: PTS system cellobiose-specific transporter subunit IIA [K02759; EC 2.7.1.196, 2.7.1.205]
- KSO_001160: PTS system cellobiose-specific transporter subunit IIB [K02760; EC 2.7.1.196, 2.7.1.205]
- KSO_001205: PTS system lichenan-specific transporter subunit IIB [K02760; EC 2.7.1.196, 2.7.1.205]
- KSO_001275: PTS system cellobiose-specific transporter subunit IIC [K02761]
- KSO_001150: PTS system cellobiose-specific transporter subunit IIC [K02761]
- KSO_001210: phosphotransferase system (PTS) lichenan-specific enzyme IIC component [K02761]
- KSO_012290: PTS system fructose-specific transporter subunit IIA [K02770; EC 2.7.1.202]
- KSO_012295: 1-phosphofructokinase [K00882; EC 2.7.1.56]
